A KEGG organism pathway
Organism: Dehalococcoides mccartyi CG1 (Prokaryotes > Bacteria > Chloroflexota > Dehalococcoides)
The steps and any description are KEGG's general ones. This genome's genes are matched to them by orthology.

[Reactions]
- D-Tagatose 6-phosphate <=> D-Tagatose 1,6-bisphosphate. D-Tagatose 6-phosphate + ATP <=> D-Tagatose 1,6-bisphosphate + ADP (R03236, EC 2.7.1.11). Catalysed by 6-phosphofructokinase 2: X792_06300.
- D-Tagatose 1,6-bisphosphate <=> Glycerone phosphate + D-Glyceraldehyde 3-phosphate (R01069, EC 4.1.2.40). Catalysed by tagatose 1,6-diphosphate aldolase: X792_06295.
- D-Tagatose 6-phosphate <=> D-Tagatose 1,6-bisphosphate. CTP + D-Tagatose 6-phosphate <=> CDP + D-Tagatose 1,6-bisphosphate (R03237, EC 2.7.1.11). Catalysed by 6-phosphofructokinase 2: X792_06300.
- D-Tagatose 6-phosphate <=> D-Tagatose 1,6-bisphosphate. UTP + D-Tagatose 6-phosphate <=> UDP + D-Tagatose 1,6-bisphosphate (R03238, EC 2.7.1.11). Catalysed by 6-phosphofructokinase 2: X792_06300.
- D-Tagatose 6-phosphate <=> D-Tagatose 1,6-bisphosphate. ITP + D-Tagatose 6-phosphate <=> IDP + D-Tagatose 1,6-bisphosphate (R03239, EC 2.7.1.11). Catalysed by 6-phosphofructokinase 2: X792_06300.
- alpha-D-Glucose <=> alpha-D-Glucose 6-phosphate. ATP + alpha-D-Glucose <=> ADP + alpha-D-Glucose 6-phosphate (R01786, EC 2.7.1.2). Catalysed by glucokinase: X792_00250.

This pathway is Galactose metabolism - Dehalococcoides mccartyi CG1.
KEGG pathway dmx00052
Class: Metabolism > Carbohydrate metabolism
